metacyc_16_0_correct_with_REVERSE (sthiele/pyasp): CMP-2-keto-3-deoxy-D-glycero-D-galacto-nononate biosynthesis
Organism: an organism or community that the file does not name
3 reactions.
The model file names no subsystems; reactions are grouped by the subsystem or pathway that their identifiers have in BiGG, VMH, KEGG or MetaCyc, so a group may be only a fragment of its pathway.

1. RXN-9991
   D-mannose 6-phosphate: C6H11O9P + phosphoenolpyruvate: C3H2O6P + 5 H+: H => 2-keto-3-deoxy-D-glycero-D-galacto-nononate-9-phosphate: C9H14O12P + phosphate: HO4P  (CCO-CYTOSOL)

2. RXN-9992
   2-keto-3-deoxy-D-glycero-D-galacto-nononate-9-phosphate: C9H14O12P + H2O: H2O => 2-keto-3-deoxy-D-glycero-D-galacto-nononate: C9H15O9 + phosphate: HO4P  (CCO-CYTOSOL)

3. RXN-9993
   2-keto-3-deoxy-D-glycero-D-galacto-nononate: C9H15O9 + CTP: C9H12N3O14P3 => CMP-2-keto-3-deoxy-D-glycero-D-galacto-nononate: C18H26N3O16P + diphosphate: HO7P2  (CCO-CYTOSOL)